1262992.0 (lanl/friendlyNets), a genome-scale metabolic model of Firmicutes bacterium CAG:83: subsystems with one or two reactions
The model file names no subsystems; reactions are grouped by the subsystem or pathway that their identifiers have in BiGG, VMH, KEGG or MetaCyc, so a group may be only a fragment of its pathway.

Biosynthesis of siderophore group nonribosomal peptides
- H2O + Isochorismate => Pyruvate + 2,3-Dihydroxy-2,3-dihydrobenzoate in the cytosol. Isochorismate pyruvate-hydrolase (EC 3.3.2.1), encoded by CCX73953.1.

Benzoate degradation
- NADP + (S)-3-Hydroxybutyryl-CoA <=> NADPH + Acetoacetyl-CoA + H+ in the cytosol. (S)-3-Hydroxybutanoyl-CoA:NADP+ oxidoreductase (EC 1.1.1.157), encoded by CCX73902.1.
- 4-Carboxymuconolactone + H+ => 3-oxoadipate-enol-lactone + CO2 in the cytosol. 4-Carboxymuconolactone carboxy-lyase (EC 4.1.1.44), encoded by CCX73710.1 or CCX74650.1 or CCX73711.1.

(aminomethyl)phosphonate degradation
- H2O + PPi => 2 Phosphate + H+ in the cytosol. diphosphate phosphohydrolase (EC 3.6.1.1), encoded by CCX72488.1.

Taurine and hypotaurine metabolism
- ATP + Acetate <=> Acetylphosphate + ADP in the cytosol. ATP:acetate phosphotransferase (EC 2.7.2.1, 2.7.2.15), encoded by CCX72816.1.

Inositol phosphate metabolism
- Inositol 1-phosphate + H2O => L-Inositol + Phosphate in the cytosol. 1D-myo-Inositol 1-phosphate phosphohydrolase (EC 3.1.3.25), encoded by CCX74478.1.
- Inositol 4-phosphate + H2O => Phosphate + L-Inositol in the cytosol. 1D-myo-Inositol 4-phosphate phosphohydrolase (EC 3.1.3.25), encoded by CCX74478.1.

Histidine metabolism
- L-histidinol-phosphate + H2O => L-Histidinol + Phosphate in the cytosol. L-Histidinol-phosphate phosphohydrolase (EC 3.1.3.15), encoded by CCX74509.1.

Fatty Acid Degradation
- 2 Acetyl-CoA <=> CoA + Acetoacetyl-CoA in the cytosol. Acetyl-CoA:acetyl-CoA C-acetyltransferase (EC 2.3.1.9), encoded by CCX72855.1 or CCX72855.1.

Folate biosynthesis
- 2,5-Diaminopyrimidine nucleoside triphosphate <=> 2,5-Diamino-6-(5'-triphosphoryl-3',4'-trihydroxy-2'-oxopentyl)- amino-4-oxopyrimidine in the cytosol. 2,5-Diaminopyrimidine nucleoside triphosphate mutase (EC 3.5.4.16), encoded by CCX73601.1 or CCX73883.1.
- 2,5-Diamino-6-(5'-triphosphoryl-3',4'-trihydroxy-2'-oxopentyl)- amino-4-oxopyrimidine => 7,8-Dihydroneopterin 3'-triphosphate + H2O in the cytosol. 2-Amino-4-hydroxy-6-(erythro-1,2,3-trihydroxypropyl) dihydropteridine triphosphate hydrolase (EC 3.5.4.16), encoded by CCX72992.1.

L-lysine biosynthesis I
- L-Aspartate4-semialdehyde + Pyruvate => Dihydrodipicolinate + 2 H2O + H+ in the cytosol. L-Aspartate-4-semialdehyde hydro-lyase (adding pyruvate and cyclizing) (EC 4.2.1.52), encoded by CCX73447.1.

Riboflavin metabolism
- Riboflavin + ATP => FMN + ADP + H+ in the cytosol. ATP:riboflavin 5'-phosphotransferase (EC 2.7.1.26), encoded by CCX72381.1.
- ATP + FMN => FAD + PPi in the cytosol. ATP:FMN adenylyltransferase (EC 2.7.7.2), encoded by CCX72381.1.

Galactose metabolism
- D-Tagatose 6-phosphate + ATP => D-Tagatose 1,6-biphosphate + ADP + H+ in the cytosol. ATP:D-tagatose-6-phosphate 1-phosphotransferase (EC 2.7.1.11, 2.7.1.144, 2.7.1.56), encoded by CCX73080.1.

Lipoic acid metabolism
- Lipoate + ATP => Lipoyl-AMP + PPi in the cytosol. ATP:lipoate adenylyltransferase (EC 2.7.7.63), encoded by CCX73617.1.
- (R)-Lipoic acid + ATP => PPi + Lipoyl-AMP in the cytosol. ATP:lipoate adenylyltransferase (EC 2.7.7.63), encoded by CCX73617.1.

rubber biosynthesis
- Farnesyldiphosphate + Isopentenyldiphosphate => trans,trans,cis-Geranylgeranyl diphosphate + PPi + H+ in the cytosol. Farnesyl diphosphate:Isopentenyl diphosphate farnesyl cistransferase (EC 2.5.1.-), encoded by CCX74117.1.

Fructose and mannose metabolism
- D-fructose-1-phosphate <=> D-Glyceraldehyde + Glycerone-phosphate in the cytosol. D-Fructose 1-phosphate D-glyceraldehyde-3-phosphate-lyase (EC 4.1.2.13), encoded by CCX73082.1.

Glutathione metabolism
- H2O + Cys-Gly <=> Glycine + L-Cysteine in the cytosol. L-cysteinylglycine dipeptidase (EC 3.4.11.1, 3.4.11.2, 3.4.11.23), encoded by CCX72549.1 or CCX73376.1.

Valine, leucine and isoleucine biosynthesis
- 2,3-Dihydroxy-3-methylvalerate => 3MOP + H2O in the cytosol. (R)-2,3-Dihydroxy-3-methylpentanoate hydro-lyase (EC 4.2.1.9), encoded by CCX72900.1.
- 2-isopropyl-3-oxosuccinate + H+ => 4MOP + CO2 in the cytosol. 2-Oxo-4-methyl-3-carboxypentanoate decarboxylation, no gene assigned.

D-Alanine metabolism
- L-Alanine <=> D-Alanine in the cytosol. alanine racemase (EC 5.1.1.1), encoded by CCX75275.1 or CCX74158.1.
- ATP + 2 D-Alanine => ADP + Phosphate + H+ + Ala-Ala in the cytosol. D-AlanineD-Alanine ligase (ADP-forming) (EC 6.3.2.4), encoded by CCX73074.1.

Thiamine metabolism
- Thiamin + ATP => TPP + AMP + H+ in the cytosol. ATP:thiamine diphosphotransferase (EC 2.7.6.2), encoded by CCX73948.1.
- Pyruvate + H+ + Glyceraldehyde3-phosphate => CO2 + 1-deoxy-D-xylulose5-phosphate in the cytosol. 1-Deoxy-D-xylulose-5-phosphate pyruvate-lyase (carboxylating) (EC 2.2.1.7), encoded by CCX73162.1.

Synthesis and degradation of ketone bodies
- Succinyl-CoA + Acetoacetate <=> Succinate + Acetoacetyl-CoA in the cytosol. succinyl-CoA:acetoacetate CoA-transferase (EC 2.8.3.5), encoded by CCX73876.1 and CCX73874.1.

ophiobolin F biosynthesis
- Geranylgeranyl diphosphate + Isopentenyldiphosphate => pendp + PPi + H+ in the cytosol. geranylgeranyl-diphosphate:isopentenyl-diphosphate transtransferase (EC 2.5.1.81), encoded by CCX72501.1.

Sulfur metabolism
- 3-phosphoadenylylsulfate + trdrd => Adenosine 3-5-bisphosphate + H+ + Sulfite + trdox in the cytosol. adenosine 3',5'-bisphosphate,sulfite:oxidized-thioredoxin oxidoreductase (3'-phosphoadenosine-5'-phosphosulfate -forming) (EC 1.8.4.8), encoded by CCX74215.1 or CCX75168.1.

Valine, leucine and isoleucine degradation
- Propionyl-CoA + Acetyl-CoA <=> 2-Methylacetoacetyl-CoA + CoA in the cytosol. acetyl-CoA:propanoyl-CoA 2-C-acetyltransferase (EC 2.3.1.16, 2.3.1.9), encoded by CCX72855.1.

Selenocompound metabolism
- Selenide + H2O + ATP => Selenophosphate + Phosphate + AMP + 2 H+ in the cytosol. ATP:selenide, water phosphotransferase (EC 2.7.9.3), encoded by CCX72734.1.

Glycerolipid metabolism
- ATP + Glycerol => ADP + H+ + Glycerol-3-phosphate in the cytosol. ATP:glycerol 3-phosphotransferase (EC 2.7.1.30), encoded by CCX74620.1.

long-chain fatty acid activation
- ATP + CoA + ocdca => strcoa + PPi + AMP + H+ in the cytosol. acyl-coenzyme A ligase (EC 6.2.1.3), encoded by CCX75166.1.
- ATP + CoA + Myristic acid => PPi + AMP + H+ + Myristoyl-CoA in the cytosol. acyl-coenzyme A ligase (EC 6.2.1.3), encoded by CCX75166.1.

Lipopolysaccharide biosynthesis
- UDP-N-acetylglucosamine + H+ + HMA => UDP-3-O-(beta-hydroxymyristoyl)-N-acetylglucosamine + ACP in the cytosol. (R)-3-Hydroxytetradecanoly-[acyl-carrier-protein]:UDP-N-acetyl-glucosamine 3-O-(3-hydroxytetradecanoyl)transferase (EC 2.3.1.129), encoded by CCX72479.1.

9-decynoate biosynthesis
- Decanoate + ATP + ACP => Decanoyl-ACP + PPi + AMP + H+ in the cytosol. acyl-[acyl-carrier-protein] synthetase  (n-C10:0) (EC 6.2.1.20), encoded by CCX72479.1.

sedoheptulose bisphosphate bypass
- ATP + Sedoheptulose7-phosphate => ADP + H+ + Sedoheptulose 1,7-bisphosphate in the cytosol. ATP:Sedoheptulose 7-phosphate 1-phosphotransferase (EC 2.7.1.11), encoded by CCX73080.1.

Phenylalanine metabolism
- 2-Oxoglutarate + L-Phenylalanine <=> Phenylpyruvate + L-Glutamate in the cytosol. L-Phenylalanine:2-oxoglutarate aminotransferase (EC 2.6.1.1, 2.6.1.5, 2.6.1.57), encoded by CCX74821.1 or CCX74821.1.

Sphingolipid metabolism
- L-Serine + H+ + Palmitoyl-CoA => 3-Dehydrosphinganine + CoA + CO2 in the cytosol. Palmitoyl-CoA:L-serine C-palmitoyltransferase (decarboxylating) (EC 2.3.1.50), encoded by CCX74266.1.

biotin biosynthesis I
- 3-Ketopimeloyl-ACP-methyl-esters + NADPH + H+ <=> 3-hydroxypimeloyl-ACP-methyl-esters + NADP in the cytosol. 3-oxo-pimeloyl-[acp] methyl ester reductase (EC 1.1.1.100), encoded by CCX74265.1.

pyruvate fermentation to acetate and lactate I
- NAD + CoA + Pyruvate => NADH + CO2 + Acetyl-CoA in the cytosol. pyruvate:NAD+ 2-oxidoreductase (CoA-acetylating) (EC 1.2.1.-, 1.2.1.M10, 1.2.4.1), encoded by CCX73615.1.

S-methyl-5'-thioadenosine degradation III
- H2O + H+ + 5-Methylthioadenosine => 5'-Deoxy-5'-methylthioinosine + NH3 in the cytosol. S-methyl-5'-thioadenosine amidohydrolase (EC 3.5.4.31), encoded by CCX73882.1 or CCX73882.1.

methylerythritol phosphate pathway I
- Oxidized-flavodoxins + H2O + 1-Hydroxy-2-methyl-2-butenyl 4-diphosphate <=> Reduced-flavodoxins + 2 H+ + 2-C-methyl-D-erythritol2-4-cyclodiphosphate in the cytosol. rxn43581_c0 (EC 1.17.7.3), encoded by CCX74113.1.

glycogen degradation I
- Phosphate + Maltotetraose => Glucose-1-phosphate + Amylotriose in the cytosol. maltodextrin phosphorylase (EC 2.4.1.1), encoded by CCX72874.1.

Nitrogen metabolism
- Carbamate + 2 H+ => CO2 + NH3 in the cytosol. carbamate hydro-lyase (EC 3.5.1.110, 4.2.1.104), no gene assigned.

Tryptophan metabolism
- 2-Amino-3-carboxymuconate semialdehyde => Quinolinate + H2O in the cytosol. rxn02989, no gene assigned.

L-lysine degradation VII
- H2O2 + 2-Oxo-6-aminocaproate => 5-Aminopentanoate + H2O + CO2 in the cytosol. RXN-8243, no gene assigned.

superpathway of chorismate metabolism
- 1-4-Dihydroxy-2-naphthoate + Farnesylfarnesylgeraniol => 2-Demethylmenaquinol 8 + CO2 + PPi in the cytosol. 1,4-dihydroxy-2-naphthoate octaprenyltransferase (EC 2.5.1.74), no gene assigned.
- S-Adenosyl-L-methionine + 2-Octaprenyl-3-methyl-5-hydroxy-6-methoxy-1,4-benzoquinone => S-Adenosyl-homocysteine + H+ + Ubiquinol-8 in the cytosol. 5-demethylubiquinone-8 methyltransferase (EC 2.1.1.64), no gene assigned.

poly(ribitol phosphate) wall teichoic acid biosynthesis I (B. subtilis)
- UDP-N-acetyl-D-mannosamine + Undecaprenyl diphospho N-acetyl-glucosamine => N-Acetyl-beta-D-mannosaminyl-1,4-N-acetyl-D- glucosaminyldiphosphoundecaprenol + UDP in the cytosol. UDP-N-acetyl-D-mannosamine:N-acetyl-beta-D-glucosaminyldiphosphoundecaprenol beta-1,4-N-acetylmannosaminyltransferase (EC 2.4.1.187), no gene assigned.

Biotin metabolism
- 8-Amino-7-oxononanoate + S-Adenosyl-L-methionine => 7-8-Diaminononanoate + S-Adenosyl-4-methylthio-2-oxobutanoate in the cytosol. S-Adenosyl-L-methionine:8-amino-7-oxononanoate aminotransferase (EC 2.6.1.62), no gene assigned.
- ATP + CO2 + 7-8-Diaminononanoate => ADP + Phosphate + 3 H+ + Dethiobiotin in the cytosol. 7,8-Diaminononanoate:carbon-dioxide cyclo-ligase (EC 6.3.3.3), no gene assigned.

enterobacterial common antigen biosynthesis
- UDP-N-acetylglucosamine + Undecaprenylphosphate => UMP + Undecaprenyl diphospho N-acetyl-glucosamine in the cytosol. UDP-N-acetyl-D-glucosamine:undecaprenyl-phosphate N-acetyl-D-glucosamine phosphotransferase (EC 2.7.8.33), no gene assigned.

trehalose biosynthesis I
- UDP + Trehalose 6-phosphate => UDP-glucose + D-glucose-6-phosphate in the cytosol. UDPglucose:D-glucose-6-phosphate 1-alpha-D-glucosyltransferase (EC 2.4.1.15), no gene assigned.

pyridoxal 5'-phosphate biosynthesis II
- L-Glutamine + ribose-5-phosphate + Glyceraldehyde3-phosphate => 3 H2O + Phosphate + Pyridoxal phosphate + L-Glutamate + H+ in the cytosol. pyridoxal 5'-phosphate synthase (glutamine hydrolyzing) (EC 4.3.3.6), no gene assigned.

L-cysteine degradation II
- L-Cysteine => H+ + H2S + Dehydroalanine in the cytosol. rxn47875_c0, no gene assigned.

ATP biosynthesis
- ADP [cytosol] + Phosphate [cytosol] + 4 H+ [extracellular space] => H2O [cytosol] + ATP [cytosol] + 3 H+ [cytosol]. coupling factors (F0, F1 and CF1) (EC 3.6.3.14, 7.1.2.2), no gene assigned.